GCA_040096145.1 (dienerlab/2026_strain_course): adipate biosynthesis
Organism: an organism or community that the file does not name
44 reactions and 11 genes.

1. Succinate:CoA ligase (ADP-forming), EC 6.2.1.5
   ATP + CoA + Succinate <=> Phosphate + ADP + Succinyl-CoA  (cytosol)
   Genes: JBBMFH010000005_1_121 and JBBMFH010000005_1_122

2. Succinyl-CoA:acetyl-CoA C-acyltransferase, EC 2.3.1.16, 2.3.1.9
   CoA + 3-Oxoadipyl-CoA => Acetyl-CoA + Succinyl-CoA  (cytosol)
   Genes: JBBMFH010000001_1_378 or JBBMFH010000024_1_6 or JBBMFH010000034_1_6 or JBBMFH010000047_1_14

3. (S)-3-Hydroxybutanoyl-CoA:NAD+ oxidoreductase, EC 1.1.1.35
   NAD + (S)-3-Hydroxybutyryl-CoA <=> H+ + NADH + Acetoacetyl-CoA  (cytosol)
   Genes: JBBMFH010000001_1_377 or JBBMFH010000024_1_5 or JBBMFH010000047_1_12

4. Itaconate:CoA ligase (ADP-forming), EC 6.2.1.5
   H+ + ATP + CoA + Itaconate <=> Phosphate + ADP + Itaconyl-CoA  (cytosol)
   Genes: JBBMFH010000005_1_121 and JBBMFH010000005_1_122

5. 3-Hydroxypropionyl-CoA hydro-lyase, EC 4.2.1.17
   3-Hydroxypropanoyl-CoA <=> H2O + Acrylyl-CoA  (cytosol)
   Genes: JBBMFH010000001_1_377 or JBBMFH010000024_1_5 or JBBMFH010000047_1_10 or JBBMFH010000047_1_11

6. 3-Hydroxyisopentyl-CoA hydro-lyase, EC 4.2.1.17
   3-Hydroxyisovaleryl-CoA <=> H2O + H+ + Dimethylacryloyl-CoA  (cytosol)
   Genes: JBBMFH010000001_1_377 or JBBMFH010000024_1_5 or JBBMFH010000047_1_10 or JBBMFH010000047_1_11

7. (S)-3-Hydroxydodecanoyl-CoA hydro-lyase, EC 4.2.1.17
   (S)-3-Hydroxydodecanoyl-CoA <=> H2O + (2E)-Dodecenoyl-CoA  (cytosol)
   Genes: JBBMFH010000001_1_377 or JBBMFH010000024_1_5 or JBBMFH010000047_1_10 or JBBMFH010000047_1_11

8. (2S,3S)-3-Hydroxy-2-methylbutanoyl-CoA hydro-liase, EC 4.2.1.17
   2-methyl-3-hydroxy-butyryl-CoA <=> H2O + Tiglyl-CoA  (cytosol)
   Genes: JBBMFH010000001_1_377 or JBBMFH010000024_1_5 or JBBMFH010000047_1_10 or JBBMFH010000047_1_11

9. Enoyl-CoA-hydratase-1, EC 4.2.1.17
   H2O + H+ + Tiglyl-CoA <=> 3-Hydroxy-2-methyl-butyryl-CoA  (cytosol)
   Genes: JBBMFH010000001_1_377 or JBBMFH010000024_1_5 or JBBMFH010000047_1_10 or JBBMFH010000047_1_11

10. (S)-3-Hydroxyisobutyryl-CoA hydro-lyase, EC 4.2.1.17
   H2O + Methacrylyl-CoA <=> (S)-3-Hydroxyisobutyryl-CoA  (cytosol)
   Genes: JBBMFH010000001_1_377 or JBBMFH010000024_1_5 or JBBMFH010000047_1_10 or JBBMFH010000047_1_11

11. (S)-3-Hydroxyhexadecanoyl-CoA:NAD+ oxidoreductase, EC 1.1.1.35
   NAD + (S)-3-Hydroxyhexadecanoyl-CoA <=> H+ + NADH + 3-Oxopalmitoyl-CoA  (cytosol)
   Genes: JBBMFH010000001_1_377 or JBBMFH010000024_1_5 or JBBMFH010000047_1_12

12. (S)-3-Hydroxyhexadecanoyl-CoA hydro-lyase, EC 4.2.1.17
   (S)-3-Hydroxyhexadecanoyl-CoA <=> H2O + (2E)-Hexadecenoyl-CoA  (cytosol)
   Genes: JBBMFH010000001_1_377 or JBBMFH010000024_1_5 or JBBMFH010000047_1_10 or JBBMFH010000047_1_11

13. (S)-3-Hydroxydodecanoyl-CoA:NAD+ oxidoreductase, EC 1.1.1.35
   NAD + (S)-3-Hydroxydodecanoyl-CoA <=> H+ + NADH + 3-Oxododecanoyl-CoA  (cytosol)
   Genes: JBBMFH010000001_1_377 or JBBMFH010000024_1_5 or JBBMFH010000047_1_12

14. (S)-Hydroxydecanoyl-CoA:NAD+ oxidoreductase, EC 1.1.1.35
   NAD + (S)-Hydroxydecanoyl-CoA <=> H+ + NADH + 3-Oxodecanoyl-CoA  (cytosol)
   Genes: JBBMFH010000001_1_377 or JBBMFH010000024_1_5 or JBBMFH010000047_1_12

15. (S)-Hydroxydecanoyl-CoA hydro-lyase, EC 4.2.1.17
   (S)-Hydroxydecanoyl-CoA <=> H2O + (2E)-Decenoyl-CoA  (cytosol)
   Genes: JBBMFH010000001_1_377 or JBBMFH010000024_1_5 or JBBMFH010000047_1_10 or JBBMFH010000047_1_11

16. (S)-Hydroxyoctanoyl-CoA:NAD+ oxidoreductase, EC 1.1.1.35
   NAD + (S)-Hydroxyoctanoyl-CoA <=> H+ + NADH + 3-Oxooctanoyl-CoA  (cytosol)
   Genes: JBBMFH010000001_1_377 or JBBMFH010000024_1_5 or JBBMFH010000047_1_12

17. (S)-Hydroxyoctanoyl-CoA hydro-lyase, EC 4.2.1.17
   (S)-Hydroxyoctanoyl-CoA <=> H2O + (2E)-Octenoyl-CoA  (cytosol)
   Genes: JBBMFH010000001_1_377 or JBBMFH010000024_1_5 or JBBMFH010000047_1_10 or JBBMFH010000047_1_11

18. (S)-Hydroxyhexanoyl-CoA:NAD+ oxidoreductase, EC 1.1.1.35
   NAD + (S)-Hydroxyhexanoyl-CoA <=> H+ + NADH + 3-Oxohexanoyl-CoA  (cytosol)
   Genes: JBBMFH010000001_1_377 or JBBMFH010000024_1_5 or JBBMFH010000047_1_12

19. (S)-Hydroxyhexanoyl-CoA hydro-lyase, EC 4.2.1.17
   (S)-Hydroxyhexanoyl-CoA <=> H2O + (2E)-Hexenoyl-CoA  (cytosol)
   Genes: JBBMFH010000001_1_377 or JBBMFH010000024_1_5 or JBBMFH010000047_1_10 or JBBMFH010000047_1_11

20. 3alpha,7alpha,24-trihydroxy-5beta-cholestanoyl-CoA:NAD+ oxidoreductase, EC 1.1.1.35
   NAD + 3alpha,7alpha,24-Trihydroxy-5beta-cholestanoyl-CoA <=> H+ + NADH + 3alpha,7alpha-Dihydroxy-5beta-24-oxocholestanoyl-CoA  (cytosol)
   Genes: JBBMFH010000001_1_377 or JBBMFH010000024_1_5 or JBBMFH010000047_1_12

21. 3alpha,7alpha,12alpha,24-tetrahydroxy-5beta-cholestanoyl-CoA:NAD+ oxidoreductase, EC 1.1.1.35
   NAD + 3alpha,7alpha,12alpha,24-Tetrahydroxy-5beta-cholestanoyl-CoA <=> H+ + NADH + 3alpha,7alpha,12alpha-Trihydroxy-5beta-24-oxocholestanoyl-CoA  (cytosol)
   Genes: JBBMFH010000001_1_377 or JBBMFH010000024_1_5 or JBBMFH010000047_1_12

22. 3alpha,7alpha,12alpha,24-tetrahydroxy-5beta-cholestanoyl-CoA:NAD+ oxidoreductase, EC 1.1.1.35
   NAD + (24R,25R)-3alpha,7alpha,12alpha,24-Tetrahydroxy-5beta-cholestan-26- oyl-CoA <=> H+ + NADH + 3alpha,7alpha,12alpha-Trihydroxy-5beta-24-oxocholestanoyl-CoA  (cytosol)
   Genes: JBBMFH010000001_1_377 or JBBMFH010000024_1_5 or JBBMFH010000047_1_12

23. (3S)-3-Hydroxyacyl-CoA:NAD+ oxidoreductase, EC 1.1.1.35
   NAD + (Hydroxymethylphenyl)succinyl-CoA <=> H+ + NADH + Benzoylsuccinyl-CoA  (cytosol)
   Genes: JBBMFH010000001_1_377 or JBBMFH010000024_1_5 or JBBMFH010000047_1_12

24. cis-2-Methyl-5-isopropylhexa-2,5-dienoyl-CoA hydro-lyase, EC 4.2.1.17
   H2O + cis-2-Methyl-5-isopropylhexa-2,5-dienoyl-CoA <=> 3-Hydroxy-2,6-dimethyl-5-methylene-heptanoyl-CoA  (cytosol)
   Genes: JBBMFH010000001_1_377 or JBBMFH010000024_1_5 or JBBMFH010000047_1_10 or JBBMFH010000047_1_11

25. trans-2-Methyl-5-isopropylhexa-2,5-dienoyl-CoA hydro-lyase, EC 4.2.1.17
   H2O + trans-2-Methyl-5-isopropylhexa-2,5-dienoyl-CoA <=> 3-Hydroxy-2,6-dimethyl-5-methylene-heptanoyl-CoA  (cytosol)
   Genes: JBBMFH010000001_1_377 or JBBMFH010000024_1_5 or JBBMFH010000047_1_10 or JBBMFH010000047_1_11

26. (S)-3-hydroxyacyl-CoA:NAD+ oxidoreductase, EC 1.1.1.35
   H+ + NADH + 3-Oxoadipyl-CoA => NAD + (3S)-3-Hydroxyadipyl-CoA  (cytosol)
   Genes: JBBMFH010000001_1_377 or JBBMFH010000024_1_5 or JBBMFH010000047_1_12

27. (3S)-3-hydroxyacyl-CoA hydro-lyase, EC 4.2.1.17
   H2O + 5-Carboxy-2-pentenoyl-CoA <=> H+ + (3S)-3-Hydroxyadipyl-CoA  (cytosol)
   Genes: JBBMFH010000001_1_377 or JBBMFH010000024_1_5 or JBBMFH010000047_1_10 or JBBMFH010000047_1_11

28. (3S)-3-Hydroxyacyl-CoA:NAD+ oxidoreductase, EC 1.1.1.35
   NAD + (S)-3-Hydroxyacyl-CoA <=> H+ + NADH + 3-Oxoacyl-CoA  (cytosol)
   Genes: JBBMFH010000001_1_377 or JBBMFH010000024_1_5 or JBBMFH010000047_1_12

29. (3S)-3-Hydroxyacyl-CoA hydro-lyase, EC 4.2.1.17
   (S)-3-Hydroxyacyl-CoA <=> H2O + trans-2-Enoyl-CoA  (cytosol)
   Genes: JBBMFH010000001_1_377 or JBBMFH010000024_1_5 or JBBMFH010000047_1_10 or JBBMFH010000047_1_11

30. (3R)-3-Hydroxyacyl-CoA hydro-lyase, EC 4.2.1.17
   (R)-3-Hydroxyacyl-CoA <=> H2O + cis-2,3-Dehydroacyl-CoA  (cytosol)
   Genes: JBBMFH010000001_1_377 or JBBMFH010000024_1_5 or JBBMFH010000047_1_10 or JBBMFH010000047_1_11

31. (S)-3-Hydroxytetradecanoyl-CoA:NAD+ oxidoreductase, EC 1.1.1.35
   H+ + NADH + 3-Oxotetradecanoyl-CoA => NAD + (S)-3-Hydroxytetradecanoyl-CoA  (cytosol)
   Genes: JBBMFH010000001_1_377 or JBBMFH010000024_1_5 or JBBMFH010000047_1_12

32. (S)-3-Hydroxytetradecanoyl-CoA hydro-lyase, EC 4.2.1.17
   (S)-3-Hydroxytetradecanoyl-CoA <=> H2O + (2E)-Tetradecenoyl-CoA  (cytosol)
   Genes: JBBMFH010000001_1_377 or JBBMFH010000024_1_5 or JBBMFH010000047_1_10 or JBBMFH010000047_1_11

33. rxn07679, EC 4.2.1.17
   3-Hydroxy-OPC8-CoA <=> H2O + trans-2-Enoyl-OPC8-CoA  (cytosol)
   Genes: JBBMFH010000001_1_377 or JBBMFH010000024_1_5 or JBBMFH010000047_1_10 or JBBMFH010000047_1_11

34. rxn07680, EC 1.1.1.35
   NAD + 3-Hydroxy-OPC8-CoA <=> H+ + NADH + 3-Oxo-OPC8-CoA  (cytosol)
   Genes: JBBMFH010000001_1_377 or JBBMFH010000024_1_5 or JBBMFH010000047_1_12

35. rxn07683, EC 4.2.1.17
   3-Hydroxy-OPC6-CoA <=> H2O + trans-2-Enoyl-OPC6-CoA  (cytosol)
   Genes: JBBMFH010000001_1_377 or JBBMFH010000024_1_5 or JBBMFH010000047_1_10 or JBBMFH010000047_1_11

36. rxn07684, EC 1.1.1.35
   NAD + 3-Hydroxy-OPC6-CoA <=> H+ + NADH + 3-Oxo-OPC6-CoA  (cytosol)
   Genes: JBBMFH010000001_1_377 or JBBMFH010000024_1_5 or JBBMFH010000047_1_12

37. rxn07687, EC 4.2.1.17
   3-Hydroxy-OPC4-CoA <=> H2O + trans-2-Enoyl-OPC4-CoA  (cytosol)
   Genes: JBBMFH010000001_1_377 or JBBMFH010000024_1_5 or JBBMFH010000047_1_10 or JBBMFH010000047_1_11

38. rxn07688, EC 1.1.1.35
   NAD + 3-Hydroxy-OPC4-CoA <=> H+ + NADH + 3-Oxo-OPC4-CoA  (cytosol)
   Genes: JBBMFH010000001_1_377 or JBBMFH010000024_1_5 or JBBMFH010000047_1_12

39. 3-hydroxy-5-methylhex-4-enoyl-CoA hydro-lyase, EC 4.2.1.17
   H2O + (2E)-5-Methylhexa-2,4-dienoyl-CoA <=> 3-Hydroxy-5-methylhex-4-enoyl-CoA  (cytosol)
   Genes: JBBMFH010000001_1_377 or JBBMFH010000024_1_5 or JBBMFH010000047_1_10 or JBBMFH010000047_1_11

40. 3-hydroxy-5-methylhex-4-enoyl-CoA:NAD+ oxidoreductase, EC 1.1.1.35
   NAD + 3-Hydroxy-5-methylhex-4-enoyl-CoA <=> H+ + NADH + 5-Methyl-3-oxo-4-hexenoyl-CoA  (cytosol)
   Genes: JBBMFH010000001_1_377 or JBBMFH010000024_1_5 or JBBMFH010000047_1_12

41. 3-hydroxyacyl-CoA dehydratase (3-hydroxyoctadecanoyl-CoA), EC 4.2.1.17
   (S)-3-Hydroxyoctadecanoyl-CoA <=> H2O + (2E)-Octadecenoyl-CoA  (cytosol)
   Genes: JBBMFH010000001_1_377 or JBBMFH010000024_1_5 or JBBMFH010000047_1_10 or JBBMFH010000047_1_11

42. 3-hydroxyacyl-CoA dehydrogenase (3-oxooctadecanoyl-CoA), EC 1.1.1.35
   NAD + (S)-3-Hydroxyoctadecanoyl-CoA => H+ + NADH + 3-Oxostearoyl-CoA  (cytosol)
   Genes: JBBMFH010000001_1_377 or JBBMFH010000024_1_5 or JBBMFH010000047_1_12

43. Enoyl-CoA hydratase, EC 4.2.1.17
   H2O + H+ + Methacrylyl-CoA <=> 3-Hydroxyisobutyryl-CoA  (cytosol)
   Genes: JBBMFH010000001_1_377 or JBBMFH010000024_1_5 or JBBMFH010000047_1_10 or JBBMFH010000047_1_11

44. 3-Hydroxy-2-methylpropanoate:NAD+ oxidoreductase, EC 1.1.1.35
   NAD + (2R)-3-hydroxy-2-methylpropanoate <=> H+ + NADH + (2S)-2-methyl-3-oxopropanoate  (cytosol)
   Genes: JBBMFH010000001_1_377 or JBBMFH010000024_1_5 or JBBMFH010000047_1_12

Genes: JBBMFH010000005_1_121, JBBMFH010000005_1_122, JBBMFH010000001_1_378, JBBMFH010000024_1_6, JBBMFH010000034_1_6, JBBMFH010000047_1_14, JBBMFH010000001_1_377, JBBMFH010000024_1_5, JBBMFH010000047_1_12, JBBMFH010000047_1_10, JBBMFH010000047_1_11